Pyrimidine metabolism in Homo sapiens
Subsystem of m1GEM (ssbio/Alveolar-Macrophage), a genome-scale metabolic model of Homo sapiens. It holds 66 reactions and 56 genes.

1. ATP:CDP phosphotransferase, EC 2.7.4.6
   ADP + CTP <-> ATP + CDP  (mitochondria)
   Genes: NME3 or NME4 or NME7 or NME6 or NME1 or NME2
   Evidence: PMID 132087

2. ATP:dCDP phosphotransferase, EC 2.7.4.6
   ADP + dCTP <-> ATP + dCDP  (cytosol)
   Genes: NME3 or NME4 or NME7 or NME6 or NME1 or NME2
   Evidence: PMID 11768308, 2546816, 2832402

3. ATP:dCMP phosphotransferase, EC 2.7.4.14
   ADP + dCDP <-> ATP + dCMP  (cytosol)
   Genes: CMPK1
   Evidence: PMID 10462544, 11912132

4. 2'-deoxycytidine 5'-monophosphate phosphohydrolase, EC 3.1.3.5
   dCMP + H2O -> deoxycytidine + Pi  (cytosol)
   Genes: ACP3 or NT5C2 or NT5C or NT5E or NT5M
   Evidence: PMID 11690631, 17405878, 6284244, 7999131

5. ATP:deoxycitidine 5'-phosphotransferase, EC 2.7.1.74
   ATP + deoxycytidine -> ADP + dCMP + H+  (cytosol)
   Genes: DCK
   Evidence: PMID 12036920, 1657002, 213049, 8399394, 9342341, 9593124

6. deoxycytidine aminohydrolase, EC 3.5.4.14
   deoxycytidine + H2O -> deoxyuridine + NH3  (cytosol)
   Genes: AICDA or CDA

7. MAR06623, EC 2.7.1.21
   deoxyuridine + dGTP -> dGDP + dUMP + H+  (cytosol)
   Genes: TK1
   Evidence: PMID 11812127

8. 2'-deoxyuridine 5'-monophosphate phosphohydrolase, EC 3.1.3.-
   dUMP + H2O -> deoxyuridine + Pi  (cytosol)
   Genes: NT5C or NT5M

9. 5,10-Methylenetetrahydrofolate:dUMP C-methyltransferase, EC 2.1.1.45
   5,10-methylene-THF + dUMP <-> dihydrofolate + dTMP  (cytosol)
   Genes: TYMS
   Evidence: PMID 15375535, 15992031, 34155, 3567221, 8621617

10. thymidylate 5'-phosphohydrolase, EC 3.1.3.5, 3.1.3.35
   dTMP + H2O -> Pi + thymidine  (cytosol)
   Genes: ACP3 or NT5C2 or NT5C or NT5E or NT5M
   Evidence: PMID 14235544, 15262124, 15990964

11. thymidine:phosphate deoxy-alpha-D-ribosyltransferase, EC 2.4.2.1, 2.4.2.4
   2-deoxy-D-ribose-1-phosphate + thymine <-> Pi + thymidine  (cytosol)
   Genes: TYMP
   Evidence: PMID 15262124, 15990964

12. ATP:dTMP phosphotransferase, EC 2.7.4.12, 2.7.4.9
   ADP + dTDP <-> ATP + dTMP  (cytosol)
   Genes: DTYMK
   Evidence: PMID 8845311

13. ATP:dUDP phosphotransferase, EC 2.7.4.6
   ADP + dUTP <-> ATP + dUDP  (cytosol)
   Genes: NME3 or NME4 or NME7 or NME6 or NME1 or NME2
   Evidence: PMID 132087

14. ATP:dUDP phosphotransferase, EC 2.7.4.6
   ATP + dUDP -> ADP + dUTP  (mitochondria)
   Genes: NME3 or NME4 or NME7 or NME6 or NME1 or NME2
   Evidence: PMID 132087

15. dUTP nucleotidohydrolase, EC 3.6.1.23, 3.6.1.19
   dUTP + H2O -> dUMP + H+ + PPi  (mitochondria)
   Genes: ITPA or DUT
   Evidence: PMID 8631816

16. 2'-deoxyuridine 5'-triphosphate:oxydized-thioredoxin 2'-oxidoreductase, EC 1.17.4.1
   dUTP + H2O + oxidized thioredoxin <-> thioredoxin + UTP  (mitochondria)
   Genes: RRM2B and TXN2 and RRM1 and RRM2
   Evidence: PMID 6997299, 8483833

17. MAR06615, EC 2.7.4.6
   dADP + dTTP <-> dATP + dTDP  (mitochondria)
   Genes: NME3 or NME4 or NME7 or NME6 or NME1 or NME2
   Evidence: PMID 3026468

18. MAR06612, EC 2.7.4.9
   dADP + dTDP <-> dATP + dTMP  (mitochondria)
   Genes: DTYMK
   Evidence: PMID 8024690

19. thymidylate 5'-phosphohydrolase, EC 3.1.3.5, 3.1.3.35
   dTMP + H2O -> Pi + thymidine  (mitochondria)
   Genes: ACP3 or NT5C2 or NT5C or NT5E or NT5M
   Evidence: PMID 14235544, 15262124, 15990964

20. DTMP Kinase in Mitochondria
   ATP + dTMP -> ADP + dTDP  (mitochondria)
   Genes: DTYMK
   Evidence: PMID 17403938

21. MAR06616, EC 2.7.4.6
   dADP + dTTP <-> dATP + dTDP  (nucleus)
   Genes: NME3 or NME4 or NME7 or NME6 or NME1 or NME2
   Evidence: PMID 3026468

22. MAR06613, EC 2.7.4.9
   dADP + dTDP <-> dATP + dTMP  (nucleus)
   Genes: DTYMK
   Evidence: PMID 8024690

23. NADPH:oxidized-thioredoxin oxidoreductase, EC 1.8.1.9
   H+ + NADPH + oxidized thioredoxin -> NADP+ + thioredoxin  (cytosol)
   Genes: TXNRD3 or TXNRD1
   Evidence: PMID 10462449, 11060283, 15110392

24. ATP:UMP phosphotransferase, EC 2.7.4.14, 2.7.4.4
   ADP + UDP <-> ATP + UMP  (cytosol)
   Genes: CMPK1
   Evidence: PMID 10462544, 11912132, 132087, 7581800, 8867780

25. uridine 5'-monophosphate phosphohydrolase, EC 3.1.3.5
   H2O + UMP -> Pi + uridine  (cytosol)
   Genes: NT5C2 or NT5C or NT5E or NT5M

26. MAR03969, EC 2.7.1.48
   ITP + uridine -> H+ + IDP + UMP  (cytosol)
   Genes: UCK2

27. uridine:phosphate alpha-D-ribosyltransferase, EC 2.4.2.3
   Pi + uridine <-> ribose-1-phosphate + uracil  (cytosol)
   Genes: UPP1
   Evidence: PMID 8339277

28. 5,6-Dihydrouracil:NADP+ oxidoreductase, EC 1.3.1.2
   5,6-Dihydrouracil + NADP+ <-> H+ + NADPH + uracil  (cytosol)
   Genes: DPYD
   Evidence: PMID 15450176, 8429016

29. ATP:uridine 5'-phosphotransferase, EC 2.7.1.48
   ATP + uridine -> ADP + H+ + UMP  (cytosol)
   Genes: UCK2 or UCKL1
   Evidence: PMID 11306702, 9923963

30. MAR05352, EC 2.7.1.48
   dUTP + uridine -> dUDP + H+ + UMP  (cytosol)
   Genes: UCK2 or UCKL1
   Evidence: PMID 11306702, 11494055, 64250, 9923963

31. HCO3-:L-glutamine amido-ligase (ADP-forming, carbamate-phosphorylating), EC 6.3.5.5
   2 ATP + glutamine + H2O + HCO3- -> 2 ADP + carbamoyl-phosphate + glutamate + 2 H+ + Pi  (cytosol)
   Genes: CAD
   Evidence: PMID 2472341, 29209, 8089153

32. carbamoyl-phosphate:L-aspartate carbamoyltransferase, EC 2.1.3.2
   H+ + N-carbamoyl-L-aspartate + Pi <-> aspartate + carbamoyl-phosphate  (cytosol)
   Genes: CAD
   Evidence: PMID 13319326, 29209

33. UDP phosphohydrolase, EC 3.6.1.5, 3.6.1.6
   H2O + UDP -> H+ + Pi + UMP  (endoplasmic reticulum)
   Genes: ENTPD2 or ENTPD1 or ENTPD3 or CANT1 or ENTPD5 or ENTPD4 or ENTPD6
   Evidence: PMID 10858452

34. UDP phosphohydrolase, EC 3.6.1.5, 3.6.1.6
   H2O + UDP -> H+ + Pi + UMP  (extracellular)
   Genes: ENTPD2 or ENTPD1 or ENTPD3 or CANT1 or ENTPD5 or ENTPD4 or ENTPD6
   Evidence: PMID 10858452

35. UDP-glucose glucophosphohydrolase, EC 3.6.1.8, 3.6.1.9, 3.6.1.45
   H2O + UDP-glucose -> glucose-1-phosphate + 2 H+ + UMP  (cytosol)
   Genes: ENPP3 or ENPP1
   Evidence: PMID 11579996, 11946484, 12429023, 12846830, 1315502, 2822037, 2848456, 3001038, 4403504, 7532398, 7860751, 8001561

36. cytidine-5'-monophosphate phosphohydrolase, EC 3.1.3.5
   CMP + H2O -> cytidine + Pi  (cytosol)
   Genes: ACP3 or NT5C2 or NT5C or NT5E or NT5M
   Evidence: PMID 7479738

37. GTP:cytidine 5'-phosphotransferase, EC 2.7.1.-
   cytidine + GTP -> CMP + GDP + H+  (cytosol)
   Genes: FAM20B or FN3KRP or NOL9 or FN3K or FGGY

38. Cytidine aminohydrolase, EC 3.5.4.5
   cytidine + H2O -> NH3 + uridine  (cytosol)
   Genes: AICDA or CDA
   Evidence: PMID 17066440, 17560270, 17640070, 17672864, 18306229

39. MAR04676, EC 2.7.1.48
   cytidine + dUTP -> CMP + dUDP + H+  (cytosol)
   Genes: UCK2 or UCKL1
   Evidence: PMID 11306702, 9923963

40. cytidine-5'-monophosphate phosphohydrolase, EC 3.1.3.5
   CMP + H2O -> cytidine + Pi  (extracellular)
   Genes: ACP3 or NT5C2 or NT5C or NT5E or NT5M
   Evidence: PMID 7479738

41. CTP phosphohydrolase, EC 3.6.1.5
   CTP + H2O -> CDP + H+ + Pi  (extracellular)
   Genes: ENTPD1 or ENTPD3
   Evidence: PMID 15652174, 16752921, 17095758

42. CDP phosphohydrolase, EC 3.6.1.5
   CDP + H2O -> CMP + H+ + Pi  (extracellular)
   Genes: ENTPD1 or ENTPD3
   Evidence: PMID 15652174, 16752921, 17095758

43. UTP:pyruvate 2-O-phosphotransferase, EC 2.7.1.40
   H+ + PEP + UDP -> pyruvate + UTP  (cytosol)
   Genes: PKM or PKLR
   Evidence: PMID 1009117, 7154942

44. MAR06627, EC 2.7.1.40
   dTDP + H+ + PEP <-> dTTP + pyruvate  (cytosol)
   Genes: PKM or PKLR
   Evidence: PMID 8967971, 10585400

45. MAR06614, EC 2.7.4.6
   dADP + dTTP <-> dATP + dTDP  (cytosol)
   Genes: NME3 or NME4 or NME7 or NME6 or NME1 or NME2
   Evidence: PMID 3026468

46. ATP:dTDP phosphotransferase, EC 2.7.4.6
   ADP + dTTP <-> ATP + dTDP  (cytosol)
   Genes: NME3 or NME4 or NME7 or NME6 or NME1 or NME2
   Evidence: PMID 132087

47. ATP:UDP phosphotransferase, EC 2.7.4.6
   ADP + UTP <-> ATP + UDP  (cytosol)
   Genes: NME3 or NME4 or NME7 or NME6 or NME1 or NME2
   Evidence: PMID 132087

48. UTP:ammonia ligase (ADP-forming), EC 6.3.4.2
   ATP + NH3 + UTP -> ADP + CTP + H+ + Pi  (cytosol)
   Genes: CTPS2 or CTPS1
   Evidence: PMID 10064135, 7695960, 8365402, 932036

49. ATP:CDP phosphotransferase, EC 2.7.4.6
   ADP + CTP <-> ATP + CDP  (cytosol)
   Genes: NME3 or NME4 or NME7 or NME6 or NME1 or NME2
   Evidence: PMID 132087

50. UTP:L-glutamine amido-ligase (ADP-forming), EC 6.3.4.2
   ATP + glutamine + H2O + UTP -> ADP + CTP + glutamate + 2 H+ + Pi  (cytosol)
   Genes: CTPS2 or CTPS1
   Evidence: PMID 16820675, 932036

51. uridine triphosphate pyrophosphohydrolase, EC 3.6.1.19
   H2O + UTP -> H+ + PPi + UMP  (extracellular)
   Genes: ITPA
   Evidence: PMID 15652174, 16752921, 17095758

52. 5,6-Dihydrouracil amidohydrolase, EC 3.5.2.2
   5,6-Dihydrouracil + H2O -> 3-ureidopropionate + H+  (cytosol)
   Genes: DPYSL2 or DPYS
   Evidence: PMID 2827580

53. 5,6-dihydrothymine:NAD+ oxidoreductase, EC 1.3.1.2
   H+ + NADH + thymine -> dihydrothymine + NAD+  (cytosol)
   Genes: DPYD
   Evidence: PMID 1260500, 8615641

54. (R)-5,6-dihydrothymine amidohydrolase, EC 3.5.2.2
   dihydrothymine + H2O -> 3-ureidoisobutyrate + H+  (cytosol)
   Genes: DPYS
   Evidence: PMID 17065093

55. (R)-3-ureidoisobutyrate amidohydrolase, EC 3.5.1.6
   3-ureidoisobutyrate + H+ + H2O -> CO2 + D-3-amino-isobutanoate + NH3  (cytosol)
   Genes: UPB1
   Evidence: PMID 10542323, 3678231, 11508704, 5773299

56. 5,6-dihydrothymine:NAD+ oxidoreductase, EC 1.3.1.2
   H+ + NADH + thymine -> dihydrothymine + NAD+  (mitochondria)
   Genes: DPYD
   Evidence: PMID 1260500, 8615641

57. 5,6-Dihydrothymine:NADP+ oxidoreductase, EC 1.3.1.2
   H+ + NADPH + thymine -> dihydrothymine + NADP+  (cytosol)
   Genes: DPYD
   Evidence: PMID 15450176

58. (S)-dihydroorotate amidohydrolase, EC 3.5.2.3
   (S)-dihydroorotate + H2O <-> H+ + N-carbamoyl-L-aspartate  (cytosol)
   Genes: CAD
   Evidence: PMID 2903106, 4831620

59. (S)-dihydroorotate:NAD+ oxidoreductase, EC 1.3.5.2, 1.3.1.14
   (S)-dihydroorotate + FMN <-> orotate + FMNH2  (cytosol)
   Genes: DHODH
   Evidence: PMID 184741, 199900, 216313, 2540819, 3733756, 6186531, 7196415, 8925840, 9179295

60. Orotidine-5'-phosphate:diphosphate phospho-alpha-D-ribosyl-transferase, EC 2.4.2.10
   orotate + PRPP -> orotidine-5-phosphate + PPi  (cytosol)
   Genes: UMPS
   Evidence: PMID 6338005

61. orotidine-5'-phosphate carboxy-lyase (UMP-forming), EC 4.1.1.23
   H+ + orotidine-5-phosphate -> CO2 + UMP  (cytosol)
   Genes: UMPS
   Evidence: PMID 856170, 8631878, 9042911

62. MAR06624, EC 2.7.1.21
   deoxyuridine + dGTP -> dGDP + dUMP + H+  (mitochondria)
   Genes: TK2
   Evidence: PMID 11812127

63. MAR08072
   2-deoxy-D-ribose-1-phosphate + H2O -> deoxyribose + Pi  (cytosol)

64. 2-Deoxyguanosine 5-Triphosphate Pyrophosphohydrolase, EC 3.6.1.19
   H2O + dGTP -> H+ + PPi + dGMP  (extracellular)
   Genes: ITPA
   Evidence: PMID 15652174, 16752921, 17095758

65. DTTP Nucleotidohydrolase, EC 3.6.1.39
   H2O + dTTP <-> H+ + Pi + dTDP  (extracellular)
   Genes: ENTPD1 or ENTPD3
   Evidence: PMID 1320895, 6097526, 6297538

66. DTDP Diphosphohydrolase, EC 3.6.1.5
   H2O + dTDP <-> H+ + Pi + dTMP  (extracellular)
   Genes: ENTPD1 or ENTPD3
   Evidence: PMID 15652174, 16752921, 17095758